Path2Models BMID000000140363: Valine, leucine and isoleucine biosynthesis
Organism: Lactobacillus sakei subsp. sakei (strain 23K)
3 reactions and 2 genes.
The model assigns no subsystems; reactions are grouped by the KEGG pathway of their KEGG reaction, so a group may be only a fragment of its pathway. Arrows are two-way because the pipeline did not curate directions.

reaction | equation | compartment | EC | gene rule | PMID
L-threonine ammonia-lyase (2-oxobutanoate-forming) | NH4(+) + 2-oxobutanoate ⇌ L-threonine zwitterion | intracellular | 4.3.1.19 | LSA0572 | -
pyruvate:2-oxobutanoate acetaldehydetransferase (decarboxylating) | H(+) + 2-oxobutanoate + pyruvate ⇌ (S)-2-hydroxy-2-ethyl-3-oxobutanoate + CO(2) | intracellular | 2.2.1.6, 4.1.3.18 | LSA0982 | -
pyruvate:pyruvate acetaldehydetransferase (decarboxylating) | H(+) + 2 pyruvate ⇌ CO(2) + 2-acetyllactate | intracellular | 2.2.1.6, 4.1.3.18 | LSA0982 | -

Genes: LSA0572, LSA0982